One subsystem of AGORA2 Escherichia coli KTE119, a genome-scale metabolic model of Escherichia coli KTE119, version 2.01: 18 reactions and 28 genes.

- 5-hydroxy-L-tryptophan + proton → Carbon dioxide + Serotonin in the cytosol. 5-Hydroxy-L-Tryptophan Decarboxy-Lyase (EC 4.1.1.28), encoded by WP_001005579.1 or A1Y7_RS01810.
- 5-hydroxykynurenine + proton → 5-Hydroxykynurenamine + Carbon dioxide in the cytosol. 5-Hydroxykynurenamine Decarboxy-Lyase (EC 4.1.1.28), encoded by WP_001005579.1 or A1Y7_RS01810.
- 2 Acetyl-CoA ⇌ Acetoacetyl-CoA + Coenzyme A in the cytosol. Acetyl Coenzyme A C-Acetyltransferase (EC 2.3.1.9), encoded by (WP_000438725.1 or A1Y7_RS09815 or A1Y7_RS02340 or A1Y7_RS10395 or WP_000531931.1) or (WP_000656029.1 or WP_000786547.1 or A1Y7_RS09815 or A1Y7_RS02340 or A1Y7_RS10395 or A1Y7_RS07310).
- chorismate + L-glutamine → anthranilate + L-glutamate + proton + Pyruvate in the cytosol. anthranilate synthase (EC 4.1.3.27), encoded by 1182710.3.1815_1.peg or 1182710.3.2614_1.peg.
- anthranilate + 5-Phospho-alpha-D-ribose 1-diphosphate → Diphosphate + N-(5-Phospho-D-ribosyl)anthranilate in the cytosol. anthranilate phosphoribosyltransferase (EC 2.4.2.18), encoded by 1182710.3.1814_5.peg.
- N-(5-Phospho-D-ribosyl)anthranilate ⇌ 1-(2-Carboxyphenylamino)-1-deoxy-D-ribulose 5-phosphate in the cytosol. phosphoribosylanthranilate isomerase (EC 5.3.1.24), encoded by 1182710.3.1813_9_6.peg.
- 1-(2-Carboxyphenylamino)-1-deoxy-D-ribulose 5-phosphate + proton → C-(3-Indolyl)-glycerol 3-phosphate + Carbon dioxide + Water in the cytosol. indole-3-glycerol-phosphate synthase (EC 4.1.1.48), encoded by 1182710.3.1813_9_6.peg.
- C-(3-Indolyl)-glycerol 3-phosphate + L-serine → Glyceraldehyde 3-phosphate + Water + L-tryptophan in the cytosol. tryptophan synthase (indoleglycerol phosphate) (EC 4.2.1.20), encoded by 1182710.3.1811_10.peg or 1182710.3.1812_11.peg.
- C-(3-Indolyl)-glycerol 3-phosphate ⇌ Glyceraldehyde 3-phosphate + Indole in the cytosol. (1S,2R)-1-C-(indol-3-yl)glycerol 3-phosphate (EC 4.2.1.20), encoded by (A1Y7_RS15410 and A1Y7_RS15405) or A1Y7_RS19980.
- Indole + L-serine → Water + L-tryptophan in the cytosol. tryptophan synthase (indole) (EC 4.2.1.122, 4.2.1.20), encoded by (A1Y7_RS15410 and A1Y7_RS15405) or A1Y7_RS19980.
- proton + L-tryptophan → Carbon dioxide + Tryptamine in the cytosol. L-Tryptophan Decarboxy-Lyase (EC 4.1.1.28), encoded by A1Y7_RS01810 or WP_001005579.1.
- O2 + L-tryptophan → Carbon dioxide + Water + Indole-3-acetamide in the cytosol. Tryptophan 2-monooxygenase (EC 1.13.12.3), no gene assigned.
- Water + L-tryptophan → Indole + Ammonium + Pyruvate in the cytosol. Tryptophanase (L-tryptophan) irreversible, no gene assigned.
- chorismate + Ammonium → anthranilate + Water + proton + Pyruvate in the cytosol. anthranilate synthase 2 (EC 4.1.3.27), encoded by (A1Y7_RS15390 and A1Y7_RS15395) or (A1Y7_RS20155 or WP_000052206.1).
- 5-(beta-Formylethyl)-4,6-dihydroxypicolinate + Water + Nicotinamide adenine dinucleotide phosphate ⇌ 5-(beta-Carboxyethyl)-4,6-dihydroxypicolinate + 2 proton + Nicotinamide adenine dinucleotide phosphate - reduced in the cytosol. 5-(2-Formylethyl)-4,6-dihydroxypicolinate: NADP+ Oxidoreductase, encoded by WP_000799956.1 or A1Y7_RS04340.
- 5-(beta-Formylethyl)-4,6-dihydroxypicolinate + Water + Nicotinamide adenine dinucleotide ⇌ 5-(beta-Carboxyethyl)-4,6-dihydroxypicolinate + 2 proton + Nicotinamide adenine dinucleotide - reduced in the cytosol. 5-(2-Formylethyl)-4,6-dihydroxypicolinate: NAD+ Oxidoreductase, encoded by WP_000799956.1 or A1Y7_RS04340.
- 2 3-hydroxyanthranilate + 4 O2 → Cinnavalininate + 2 Hydrogen peroxide + 4 proton + 2 superoxide in the cytosol. Catalase (EC 1.11.1.6), encoded by A1Y7_RS01870 or A1Y7_RS12800.
- cis,cis-2-amino-3-(3-oxoprop-1-enyl)but-2-enedioate + proton → 2-aminomuconate 6-semialdehyde(1-) + Carbon dioxide in the cytosol. Picolinic Acid Decarboxylase (EC 4.1.1.45), encoded by WP_001298201.1.

Genes: WP_001005579.1, A1Y7_RS01810, WP_000438725.1, A1Y7_RS09815, A1Y7_RS02340, A1Y7_RS10395, WP_000531931.1, WP_000656029.1, WP_000786547.1, A1Y7_RS07310, 1182710.3.1814_5.peg, 1182710.3.1815_1.peg, 1182710.3.2614_1.peg, A1Y7_RS15390, A1Y7_RS15395, A1Y7_RS20155, WP_000052206.1, WP_000799956.1, A1Y7_RS04340, A1Y7_RS01870, A1Y7_RS12800, 1182710.3.1813_9_6.peg, WP_001298201.1, 1182710.3.1811_10.peg, 1182710.3.1812_11.peg, A1Y7_RS15410, A1Y7_RS15405, A1Y7_RS19980

Subsystem: Tryptophan metabolism